AGORA2 Enterococcus faecium 2006 70 121: Propanoate metabolism
Organism: Enterococcus faecium 2006 70 121
4 reactions and 4 genes.

reaction | equation | compartment | EC | gene rule | PMID
AACOAT: Acetoacetyl Coenzyme A:Acetate Coa-Transferase | Acetoacetate + ATP + CoA -> Acetoacetyl-CoA + AMP + Diphosphate | cytosol | 6.2.1.16 | SE1_RS07660 and unknown gene | -
OBTFL: 2-Oxobutanoate formate lyase | 2-Oxobutanoate + CoA -> Formate + Propanoyl-CoA | cytosol | 2.3.1.54 | SE1_RS09030 | -
PTA2: Phosphate acetyltransferase | phosphate + Propanoyl-CoA -> CoA + Propanoyl phosphate | cytosol | 2.3.1.8 | SE1_RS11105 | -
PPAKr: Propionate kinase | ADP + Propanoyl phosphate <-> ATP + Propionate | cytosol | 2.7.2.1 | SE1_RS17075 | -

Genes: SE1_RS07660, SE1_RS09030, SE1_RS17075, SE1_RS11105